Cardiolipin Biosynthesis CL(18:0/16:0/18:1(11Z)/18:1(11Z)) (SMP0069393, PW070406)

Organism: Mus musculus
Category: Metabolic

Summary
Cardiolipin (CL) is an important component of the inner mitochondrial membrane where it constitutes about 20% of the total lipid composition. It is essential for the optimal function of numerous enzymes that are involved in mitochondrial energy metabolism (Wikipedia). Cardiolipin biosynthesis occurs mainly in the mitochondria, but there also exists an alternative synthesis route for CDP-diacylglycerol that takes place in the endoplasmic reticulum. This second route may supplement this pathway. All membrane-localized enzymes are coloured dark green in the image. First, dihydroxyacetone phosphate (or glycerone phosphate) from glycolysis is used by the cytosolic enzyme glycerol-3-phosphate dehydrogenase [NAD(+)] to synthesize sn-glycerol 3-phosphate. Second, the mitochondrial outer membrane enzyme glycerol-3-phosphate acyltransferase esterifies an acyl-group to the sn-1 position of sn-glycerol 3-phosphate to form 1-acyl-sn-glycerol 3-phosphate (lysophosphatidic acid or LPA). Third, the enzyme 1-acyl-sn-glycerol-3-phosphate acyltransferase converts LPA into phosphatidic acid (PA or 1,2-diacyl-sn-glycerol 3-phosphate) by esterifying an acyl-group to the sn-2 position of the glycerol backbone. PA is then transferred to the inner mitochondrial membrane to continue cardiolipin synthesis. Fourth, magnesium-dependent phosphatidate cytidylyltransferase catalyzes the conversion of PA into CDP-diacylglycerol. Fifth, CDP-diacylglycerol--glycerol-3-phosphate 3-phosphatidyltransferase synthesizes phosphatidylglycerophosphate (PGP). Sixth, phosphatidylglycerophosphatase and protein-tyrosine phosphatase dephosphorylates PGP to form phosphatidylglycerol (PG). Last, cardiolipin synthase catalyzes the synthesis of cardiolipin by transferring a phosphatidyl group from a second CDP-diacylglycerol to PG. It requires a divalent metal cation cofactor.

Reactions and transport
1. NADH + Dihydroxyacetone phosphate + Hydrogen Ion => NAD + Glycerol 3-phosphate; enzyme: Glycerol-3-phosphate dehydrogenase [NAD(+)], cytoplasmic (Gpd1)
2. Stearoyl-CoA + Glycerol 3-phosphate => Coenzyme A + LPA(18:0/0:0); enzyme: Glycerol-3-phosphate acyltransferase 1, mitochondrial (Gpam)
3. LPA(18:0/0:0) + Palmityl-CoA => Coenzyme A + PA(18:0/16:0); enzyme: 1-acyl-sn-glycerol-3-phosphate acyltransferase epsilon (Agpat5)
4. Transport: PA(18:0/16:0) [Mitochondrial Outer Membrane] => PA(18:0/16:0) [Mitochondrial Inner Membrane]
5. Cytidine triphosphate + PA(18:0/16:0) => Pyrophosphate + CDP-DG(18:0/16:0); enzyme: Phosphatidate cytidylyltransferase 2 (Cds2); EC 2.7.7.41
6. CDP-DG(18:0/16:0) + Glycerol 3-phosphate => Cytidine monophosphate + PGP(18:0/16:0); enzyme: CDP-diacylglycerol--glycerol-3-phosphate 3-phosphatidyltransferase, mitochondrial (Pgs1); EC 2.7.8.5
7. Water + PGP(18:0/16:0) => PG(18:0/16:0) + Phosphate; enzyme: Phosphatidylglycerophosphatase and protein-tyrosine phosphatase 1 (Ptpmt1)
8. PG(18:0/16:0) + CDP-DG(18:1(11Z)/18:1(11Z)) => Cytidine monophosphate + CL(18:0/16:0/18:1(11Z)/18:1(11Z)); enzyme: Cardiolipin synthase (CMP-forming) (Crls1)

Linked pathways
Glycolysis via Dihydroxyacetone phosphate

Proteins
Glycerol-3-phosphate acyltransferase 1, mitochondrial (Gpam, Q61586); Phosphatidylglycerophosphatase and protein-tyrosine phosphatase 1 (Ptpmt1, Q66GT5); CDP-diacylglycerol--glycerol-3-phosphate 3-phosphatidyltransferase, mitochondrial (Pgs1, Q8BHF7); Phosphatidate cytidylyltransferase 2 (Cds2, Q99L43); 1-acyl-sn-glycerol-3-phosphate acyltransferase epsilon (Agpat5, Q9D1E8); Cardiolipin synthase (CMP-forming) (Crls1, Q80ZM8); Glycerol-3-phosphate dehydrogenase [NAD(+)], cytoplasmic (Gpd1, P13707)

Metabolites
CDP-DG(18:0/16:0); CDP-DG(18:1(11Z)/18:1(11Z)); CL(18:0/16:0/18:1(11Z)/18:1(11Z)); Coenzyme A; Cytidine monophosphate; Cytidine triphosphate; Dihydroxyacetone phosphate; Glycerol 3-phosphate; Hydrogen Ion; LPA(18:0/0:0); NAD; NADH; PA(18:0/16:0); PG(18:0/16:0); PGP(18:0/16:0); Palmityl-CoA; Phosphate; Pyrophosphate; Stearoyl-CoA; Water